MEint3864 (celawson87/reverseEcology), a genome-scale metabolic model of an organism or community that the file does not name: subsystems with one or two reactions
The model file names no subsystems; reactions are grouped by the subsystem or pathway that their identifiers have in BiGG, VMH, KEGG or MetaCyc, so a group may be only a fragment of its pathway.

- Inositol 3-phosphate -> L-Inositol in the cytosol. 1D-myo-Inositol 3-phosphate phosphahydrolase (EC 3.1.3.25), encoded by MEint3864_CDS_860.
Subsystem: Streptomycin biosynthesis

- Pyruvate + Glyceraldehyde3-phosphate -> 1-deoxy-D-xylulose5-phosphate in the cytosol. 1-Deoxy-D-xylulose-5-phosphate pyruvate-lyase (carboxylating) (EC 2.2.1.7), encoded by MEint3864_CDS_1309 or MEint3864_CDS_997.
- ATP + Thiamine phosphate <-> ADP + TPP in the cytosol. ATP:thiamin-phosphate phosphotransferase (EC 2.7.4.16), encoded by MEint3864_CDS_970.
Subsystem: Thiamine metabolism

- NAD + Imidazole acetaldehyde -> NADH + 4-Imidazoleacetate in the cytosol. Imidazole acetaldehyde:NAD+ oxidoreductase (EC 1.2.1.3), encoded by MEint3864_CDS_1145.
- phosphoribosylformiminoaicar-phosphate <-> phosphoribulosylformimino-AICAR-phosphate in the cytosol. N-(5'-Phospho-D-ribosylformimino)-5-amino-1- (EC 5.3.1.16), encoded by MEint3864_CDS_1382.
Subsystem: Histidine metabolism

- D-Altronate -> 2-keto-3-deoxygluconate in the cytosol. D-Altronate hydro-lyase (EC 4.2.1.7), encoded by MEint3864_CDS_1584.
Subsystem: Pentose and glucuronate interconversions

- ATP + D-fructose-6-phosphate <-> ADP + D-fructose-1,6-bisphosphate in the cytosol. ATP:D-fructose-6-phosphate 1-phosphotransferase (EC 2.7.1.11), encoded by MEint3864_CDS_1120.
Subsystem: Methane metabolism

- L-Alanine <-> D-Alanine in the cytosol. L-Alanine racemase (EC 5.1.1.1), encoded by MEint3864_CDS_1571.
- ATP + 2 D-Alanine -> ADP + Ala-Ala in the cytosol. D-AlanineD-Alanine ligase (ADP-forming) (EC 6.3.2.4), encoded by MEint3864_CDS_968.
Subsystem: D-Alanine metabolism

- Inositol 4-phosphate -> L-Inositol in the cytosol. myo-Inositol 4-phosphate phosphahydrolase (EC 3.1.3.25), encoded by MEint3864_CDS_860.
- Inositol 1-phosphate -> L-Inositol in the cytosol. myo-Inositol 1-phosphate phosphahydrolase (EC 3.1.3.25), encoded by MEint3864_CDS_860.
Subsystem: Inositol phosphate metabolism

- Oxaloacetate <-> Phosphoenolpyruvate in the cytosol. Orthophosphate:oxaloacetate carboxyl-lyase (phosphorylating) (EC 4.1.1.31), encoded by MEint3864_CDS_1238.
Subsystem: Pyruvate metabolism

- ATP + CoA + Acetoacetate -> AMP + Acetoacetyl-CoA in the cytosol. Acetoacetate:CoA ligase (AMP-forming) (EC 6.2.1.16), encoded by MEint3864_CDS_1020 and unknown gene.
Subsystem: Butanoate metabolism

- GSH <-> L-Glutamate + Cys-Gly in the cytosol. glutathione hydralase (periplasmic) (EC 2.3.2.2, 3.4.19.13), encoded by MEint3864_CDS_1390.
- Cys-Gly <-> Glycine + L-Cysteine in the cytosol. membrane alanyl aminopeptidase (EC 3.4.11.1, 3.4.11.2, 3.4.11.23), encoded by MEint3864_CDS_1078 or MEint3864_CDS_1358 or (MEint3864_CDS_1340 or MEint3864_CDS_1435).
Subsystem: Glutathione metabolism

- D-fructose-6-phosphate + Glyceraldehyde3-phosphate <-> D-Xylulose5-phosphate + D-Erythrose4-phosphate in the cytosol. D-Fructose 6-phosphate:D-glyceraldehyde-3-phosphate glycolaldehyde (EC 2.2.1.1), encoded by MEint3864_CDS_884.
Subsystem: Carbon fixation in photosynthetic organisms

- ADP <-> ATP in the cytosol. ATP synthase (four protons for one ATP) (EC 3.6.3.14, 7.1.2.2), encoded by unknown genes and MEint3864_CDS_1264 and unknown gene and (MEint3864_CDS_1261 or MEint3864_CDS_1154) and MEint3864_CDS_1262 and MEint3864_CDS_1263 and unknown gene and MEint3864_CDS_1153.
Subsystem: ATP biosynthesis

- ATP + Sedoheptulose7-phosphate <-> ADP + Sedoheptulose 1,7-bisphosphate in the cytosol. ATP:Sedoheptulose 7-phosphate 1-phosphotransferase (EC 2.7.1.11), encoded by MEint3864_CDS_1120.
Subsystem: sedoheptulose bisphosphate bypass

- ATP + CoA + ocdca -> AMP + strcoa in the cytosol. fatty-acid--CoA ligase (octadecanoate) (EC 6.2.1.3), encoded by MEint3864_CDS_1020.
- ATP + CoA + Myristic acid -> AMP + Myristoyl-CoA in the cytosol. fatty-acid--CoA ligase (tetradecanoate) (EC 6.2.1.3), encoded by MEint3864_CDS_1020.
Subsystem: long-chain fatty acid activation

- (S)-3-Hydroxybutyryl-CoA <-> Crotonyl-CoA in the cytosol. (S)-3-Hydroxybutanoyl-CoA hydro-lyase (EC 4.2.1.-, 4.2.1.17, 4.2.1.55), encoded by MEint3864_CDS_1054.
- 2 Acetyl-CoA <-> CoA + Acetoacetyl-CoA in the cytosol. Acetyl-CoA:acetyl-CoA C-acetyltransferase (EC 2.3.1.9), encoded by MEint3864_CDS_999.
Subsystem: Fatty Acid Degradation

- NAD + CoA + 3-Oxopropanoate <-> NADH + Acetyl-CoA in the cytosol. 3-Oxopropanoate:NAD+ oxidoreductase (decarboxylating, (EC 1.2.1.18, 1.2.1.27), encoded by MEint3864_CDS_1137.
Subsystem: beta-Alanine metabolism

- NADH + Ubiquinone-8 -> NAD + Ubiquinol-8 in the cytosol. NADH dehydrogenase (ubiquinone-8 ) (EC 1.6.5.2, 1.6.5.3, 1.6.5.9), encoded by MEint3864_CDS_1602 or MEint3864_CDS_789.
- Succinate + Ubiquinone-8 <-> Fumarate + Ubiquinol-8 in the cytosol. succinate dehydrogenase (irreversible) (EC 1.3.5.1, 1.3.99.1), encoded by (unknown gene and MEint3864_CDS_1423) or MEint3864_CDS_1423.
Subsystem: aerobic respiration I (cytochrome c)

- L-Glutamate + L-3-Cyanoalanine <-> gamma-Glutamyl-beta-cyanoalanine in the cytosol. (5-Glutamyl)-peptide:amino-acid 5-glutamyltransferase (EC 2.3.2.2), encoded by MEint3864_CDS_1390.
Subsystem: Cyanoamino acid metabolism

- S-Dihydroorotate + Ubiquinone-8 -> Orotate + Ubiquinol-8 in the cytosol. dihydoorotic acid dehydrogenase (quinone8) (EC 1.3.3.1, 1.3.5.2), encoded by (MEint3864_CDS_1453 or MEint3864_CDS_1122) and MEint3864_CDS_1454.
Subsystem: superpathway of histidine, purine, and pyrimidine biosynthesis

- ATP + Glucose-1-phosphate <-> ADPglucose in the cytosol. ATP:alpha-D-glucose-1-phosphate adenyltransferase (EC 2.7.7.27), encoded by MEint3864_CDS_1121 and unknown gene.
- Maltose -> 2 D-Glucose in the cytosol. alpha-D-Glucoside glucohydrolase (EC 3.2.1.20), encoded by MEint3864_CDS_1072.
Subsystem: Starch and sucrose metabolism

- 10-Formyltetrahydrofolate -> Formate + Tetrahydrofolate in the cytosol. 10-Formyltetrahydrofolate amidohydrolase (EC 3.5.1.10), encoded by MEint3864_CDS_1089.
Subsystem: Glyoxylate and dicarboxylate metabolism

- 3-Hydroxy-L-kynurenine -> L-Alanine + 3-Hydroxyanthranilate in the cytosol. 3-Hydroxy-L-kynurenine hydrolase (EC 3.7.1.3), encoded by MEint3864_CDS_1186.
- L-Tryptophan -> N-Formylkynurenine in the cytosol. L-tryptophan:oxygen 2,3-oxidoreductase (decyclizing) (EC 1.13.11.11, 1.13.11.52), encoded by MEint3864_CDS_1408 or MEint3864_CDS_1187.
Subsystem: Tryptophan metabolism

- UDP-N-acetylglucosamine + Undecaprenylphosphate <-> UMP + Undecaprenyl diphospho N-acetyl-glucosamine in the cytosol. UDP-N-acetylglucosamine:undecaprenylphosphate N-acetylglucosamine -1-phosphate transferase (EC 2.7.8.33), encoded by MEint3864_CDS_1270.
Subsystem: enterobacterial common antigen biosynthesis

- Fumarate + FADH2 -> FAD + Succinate in the cytosol. Succinate:(acceptor) oxidoreductase (EC 1.3.99.1), encoded by unknown genes and MEint3864_CDS_1423.
Subsystem: Carbon fixation pathways in prokaryotes